Gut microbiome atlas model msp_0410: Tryptophan metabolism
Organism: Clostridiales bacterium CIM:MAG 131 (metagenomic species pangenome msp_0410)
8 reactions.
The model file names no subsystems; reactions are grouped by the subsystem or pathway that their identifiers have in BiGG, VMH, KEGG or MetaCyc, so a group may be only a fragment of its pathway.

1. N-Formylanthranilate amidohydrolase (rxn00729), EC 3.5.1.9
   H2O + Formylanthranilate ⇌ Formate + H+ + Anthranilate  (cytosol)

2. N-Formyl-L-kynurenine amidohydrolase (rxn01437), EC 3.5.1.9
   H2O + N-Formylkynurenine ⇌ Formate + H+ + L-Kynurenine  (cytosol)

3. Aryl-formylamine amidohydrolase (rxn03362), EC 3.5.1.9
   H2O + 5-Hydroxy-N-formylkynurenine ⇌ Formate + H+ + 5-Hydroxykynurenine  (cytosol)

4. L-Kynurenine:2-oxoglutarate aminotransferase (rxn01435), EC 2.6.1.7
   2-Oxoglutarate + L-Kynurenine ⇌ L-Glutamate + 4-(2-Aminophenyl)-2,4-dioxobutanoate  (cytosol)

5. 3-Hydroxy-L-kynurenine:2-oxoglutarate aminotransferase (rxn02912), EC 2.6.1.7
   2-Oxoglutarate + 3-Hydroxy-L-kynurenine ⇌ L-Glutamate + 4-(2-Amino-3-hydroxyphenyl)-2,4-dioxobutanoate  (cytosol)

6. Indole-3-acetaldehyde:NAD+ oxidoreductase (rxn01937), EC 1.2.1.3
   H2O + NAD + Indoleacetaldehyde → NADH + 2 H+ + Indoleacetate  (cytosol)

7. Indole-3-acetamide amidohydrolase (rxn02222), EC 3.5.1.4
   H2O + Indole-3-acetamide → NH3 + Indoleacetate  (cytosol)

8. 5-Hydroxyindoleacetaldehyde:NAD+ oxidoreductase (rxn03354), EC 1.2.1.3
   H2O + NAD + 5-Hydroxyindoleacetaldehyde → NADH + 2 H+ + 5-Hydroxyindoleacetate  (cytosol)